One subsystem of 2702.436 (emmamglass/bacterialvaginosis_interactions), a genome-scale metabolic model of Gardnerella vaginalis: 4 reactions and 2 genes.
The model file names no subsystems; reactions are grouped by the subsystem or pathway that their identifiers have in BiGG, VMH, KEGG or MetaCyc, so a group may be only a fragment of its pathway.
The model names genes by KEGG entries, such as gvg:HMPREF0421_20336. These are probably homologs, not this organism's own genes.

- Pyridoxol + NADP ⇌ Pyridoxal + NADPH + H+ in the cytosol. PYRIDOXINE-4-DEHYDROGENASE-RXN (EC 1.1.1.65), encoded by gvg:HMPREF0421_20336.
- 4-(Phosphonooxy)-threonine + H2O → 4-Hydroxy-L-threonine + Phosphate in the cytosol. O-Phospho-4-hydroxy-L-threonine phospho-lyase (adding water) (EC 4.2.3.1), encoded by gvh:HMPREF9231_0704.
- L-Glutamine + Glyceraldehyde3-phosphate + D-Ribulose5-phosphate → 3 H2O + Phosphate + Pyridoxal phosphate + L-Glutamate + H+ in the cytosol. Pyridoxal 5-Phosphate Synthase, no gene assigned.
- Pyridoxal phosphate + H2O → Pyridoxal + Phosphate in the cytosol. pyridoxal-5'-phosphate phosphohydrolase (EC 3.1.3.74), no gene assigned.

Subsystem: Vitamin B6 metabolism